GCF_001424045 (apachecolab/GEM-Generation-Pipeline): Inositol phosphate metabolism
Organism: an organism or community that the file does not name
3 reactions and 4 genes.
The model file names no subsystems; reactions are grouped by the subsystem or pathway that their identifiers have in BiGG, VMH, KEGG or MetaCyc, so a group may be only a fragment of its pathway.

- D-Glucose 6-phosphate -> 1D-myo-Inositol 1-phosphate in the cytosol. Myo Inositol 1 phosphate synthase (EC 5.5.1.4), encoded by WP_062591899.1.
- D-Glucose 6-phosphate <-> 1D-myo-Inositol 3-phosphate in the cytosol. 1D-myo-inositol-3-phosphate lyase (isomerizing) (EC 5.5.1.4), no gene assigned.
- H2O + 1D-myo-Inositol 3-phosphate -> Myo-Inositol + Phosphate in the cytosol. 1D-myo-Inositol 3-phosphate phosphohydrolase (EC 3.1.3.25), encoded by WP_062591819.1 or WP_062596887.1 or WP_062596940.1.